One subsystem of AGORA2 Escherichia coli B171, a genome-scale metabolic model of Escherichia coli B171, version 2.01: 25 reactions and 44 genes.

- ATP + Erythritol <-> ADP + D-Erythritol 4-phosphate in the cytosol. ATP:erythritol 4-phosphotransferase, encoded by ECB171_RS09760 or WP_000136788.1.
- D-Fructose 1-phosphate <-> Dihydroxyacetone phosphate + D-Glyceraldehyde in the cytosol. D-Fructose 1-Phosphate D-Glyceraldehyde-3-Phosphate-Lyase (EC 4.1.2.13), encoded by ECB171_RS03775 or WP_000440782.1.
- L-Fuculose 1-phosphate <-> Dihydroxyacetone phosphate + (S)-lactaldehyde in the cytosol. L-fuculose 1-phosphate aldolase (EC 4.1.2.17), encoded by ECB171_RS04630 or ECB171_RS11680.
- L-Rhamnulose 1-phosphate <-> Dihydroxyacetone phosphate + (S)-lactaldehyde in the cytosol. Rhamnulose-1-phosphate aldolase (EC 4.1.2.19), encoded by WP_001179764.1 or ECB171_RS09885.
- ATP + D-Glyceraldehyde -> ADP + Glyceraldehyde 3-phosphate + proton in the cytosol. Triokinase (EC 2.7.1.28), encoded by WP_001298991.1 or ECB171_RS21905.
- beta-D-fructofuranose 2,6-bisphosphate(4-) + Water -> D-Fructose 6-phosphate + hydrogenphosphate in the cytosol. Fructose-2, 6-Bisphosphate 2-Phosphatase (EC 3.1.3.46), encoded by ECB171_RS18540.
- ADP + D-Fructose 6-phosphate <-> AMP + D-Fructose 1,6-bisphosphate + proton in the cytosol. ADP:D-fructose-6-phosphate 1-phosphotransferase, encoded by ECB171_RS13310 or WP_001300603.1.
- D-Mannitol 1-phosphate + Nicotinamide adenine dinucleotide <-> D-Fructose 6-phosphate + proton + Nicotinamide adenine dinucleotide - reduced in the cytosol. mannitol-1-phosphate 5-dehydrogenase (EC 1.1.1.17), encoded by (ECB171_RS10320 or WP_000645405.1) or (WP_000645405.1 or ECB171_RS10320).
- D-Mannose 6-phosphate <-> D-Fructose 6-phosphate in the cytosol. Mannose-6-Phosphate Isomerase (EC 5.3.1.8), encoded by ECB171_RS17155 or WP_001170701.1 or ECB171_RS02445.
- Nicotinamide adenine dinucleotide + D-Sorbitol 6-phosphate <-> D-Fructose 6-phosphate + proton + Nicotinamide adenine dinucleotide - reduced in the cytosol. sorbitol-6-phosphate dehydrogenase (EC 1.1.1.140), encoded by ECB171_RS12230 or ECB171_RS12230.
- L-fucose <-> L-fuculose in the cytosol. L-fucose isomerase (EC 5.3.1.25), encoded by ECB171_RS04620 or WP_000724173.1.
- ATP + L-fuculose -> ADP + L-Fuculose 1-phosphate + proton in the cytosol. L-fuculokinase (EC 2.7.1.51), encoded by (WP_000808376.1 or ECB171_RS04615) or WP_001171691.1.
- ATP + L-fucose -> ADP + L-Fucose 1-phosphate + proton in the cytosol. Fucokinase (EC 2.7.1.52), encoded by WP_000091263.1 or ECB171_RS08300.
- ATP + D-Mannose -> ADP + proton + D-Mannose 6-phosphate in the cytosol. Hexokinase (D-Mannose:ATP) (EC 2.7.1.1, 2.7.1.7), no gene assigned.
- D-Mannose 1-phosphate <-> D-Mannose 6-phosphate in the cytosol. Phosphomannomutase (EC 5.4.2.8), encoded by ECB171_RS17160.
- GDP + proton + D-Mannose 1-phosphate -> GDP-alpha-D-mannose(2-) + hydrogenphosphate in the cytosol. Mannose-1-Phosphate Guanylyltransferase (GDP) (EC 2.7.7.22), encoded by ECB171_RS17155 or ECB171_RS17155.
- GDP-alpha-D-mannose(2-) -> GDP-4-dehydro-6-deoxy-alpha-D-mannose(2-) + Water in the cytosol. GDP-D-Mannose Dehydratase (EC 4.2.1.47), encoded by ECB171_RS17110 or ECB171_RS17145 or WP_001044795.1.
- GDP-4-dehydro-6-deoxy-alpha-D-mannose(2-) + proton + Nicotinamide adenine dinucleotide phosphate - reduced -> GDP-L-fucose(2-) + Nicotinamide adenine dinucleotide phosphate in the cytosol. GDP-L-Fucose Synthase (EC 1.1.1.271), encoded by ECB171_RS17165.
- Water + mannotriose (beta-1,4) <-> D-Galactose + Melibiose in the cytosol. Alpha-galactosidase (EC 3.2.1.22), encoded by ECB171_RS06910.
- Water + D-Mannitol 1-phosphate -> D-Mannitol + hydrogenphosphate in the cytosol. mannitol 1 phosphatase, encoded by ECB171_RS23445.
- L-Rhamnose <-> L-Rhamnulose in the cytosol. L-rhamnose isomerase (EC 5.3.1.14), encoded by (WP_001300077.1 or ECB171_RS09880) or (WP_001300077.1 or ECB171_RS09880).
- ATP + L-Rhamnulose -> ADP + proton + L-Rhamnulose 1-phosphate in the cytosol. rhamnulokinase (EC 2.7.1.5), encoded by WP_000144076.1 or ECB171_RS09875.
- Water + Nicotinamide adenine dinucleotide + Salicylaldehyde <-> 2 proton + Nicotinamide adenine dinucleotide - reduced + Salicylic acid, o-Hydroxybenzoic acid in the cytosol. salicylaldehyde:NAD+ oxidoreductase, encoded by WP_000799956.1 or WP_001289165.1 or ECB171_RS07545.
- D-glucose <-> D-Fructose in the cytosol. xylose isomerase (EC 5.3.1.5), encoded by (WP_001149592.1 or ECB171_RS10100) or (ECB171_RS06055 or WP_000790009.1).
- ATP + D-Fructose -> ADP + D-Fructose 6-phosphate + proton in the cytosol. Hexokinase (D-Fructose:ATP) (EC 2.7.1.1, 2.7.1.4), no gene assigned.

Subsystem: Fructose and mannose metabolism